SRR9220002.asm1 (Gibbons-Lab/2021_microbiome_course_data): Amino Acid Metabolism
Organism: an organism or community that the file does not name
41 reactions and 25 genes.
The model file names no subsystems; reactions are grouped by the subsystem or pathway that their identifiers have in BiGG, VMH, KEGG or MetaCyc, so a group may be only a fragment of its pathway.

1. 2-Acetolactate methylmutase
   (S)-2-Acetolactate => 2-Oxo-3-hydroxyisovalerate  (cytosol)
   Genes: k141_21_105

2. (R)-2,3-Dihydroxy-3-methylbutanoate:NADP+ oxidoreductase
   (R)-2,3-Dihydroxy-3-methylbutanoate + NADP+ <=> 2-Oxo-3-hydroxyisovalerate + H+ + NADPH  (cytosol)
   Genes: k141_21_105

3. 2 methylbutanal dehydrogenase acid forming
   2 methylbutyraldehyde + H2O + NAD+ <=> 2 methyl butanoic acid + 2 H+ + NADH  (cytosol)

4. O3-Acetyl-L-serine acetate-lyase (adding hydrogen sulfide)
   O-Acetyl-L-serine + Reduced thioredoxin + Thiosulfate => Acetate + L-Cysteine + Sulfite + Oxidized thioredoxin + H+  (cytosol)
   Genes: k141_28_16

5. Aspartate transaminase
   2-Oxoglutarate + L-Cysteine => L-Glutamate + Mercaptopyruvate  (cytosol)
   Genes: k141_5_186

6. Aminopeptidase
   Ala L glu L + H2O <=> L-Alanine + L-Glutamate  (cytosol)
   Genes: k141_20_61

7. L-alanine dehydrogenase, EC 1.4.1.1
   L-Alanine + H2O + NAD+ => H+ + NADH + Ammonium + Pyruvate  (cytosol)
   Genes: k141_28_296
   Rhea 18405, 18406; KEGG R00396; MetaNetX MNXR95687

8. Aminopeptidase
   Ala L asp L + H2O <=> L-Alanine + L-Aspartate  (cytosol)
   Genes: k141_20_61

9. Aminopeptidase
   H2O + H+ + Met L ala L C8H16N2O3S <=> L-Alanine + L-Methionine  (cytosol)
   Genes: k141_20_61

10. Aminopeptidase
   Gly asp L + H2O <=> L-Aspartate + Glycine  (cytosol)
   Genes: k141_20_61

11. Argininosuccinate synthase, reversible
   L-Aspartate + ATP + L-Citrulline => AMP + N(omega)-(L-Arginino)succinate + Diphosphate + H+  (cytosol)
   Genes: k141_28_518

12. L-Aspartate 2-oxoglutarate aminotransferase
   L-Arogenate + Oxaloacetate <=> L-Aspartate + Prephenate + H+  (cytosol)
   Genes: k141_21_24

13. Aminopeptidase
   Gly asn L + H2O <=> L-Asparagine + Glycine  (cytosol)
   Genes: k141_20_61

14. Aminopeptidase
   Gly glu L + H2O <=> L-Glutamate + Glycine  (cytosol)
   Genes: k141_20_61

15. Ornithine transacetylase, EC 2.3.1.35
   N2-Acetyl-L-ornithine + L-Glutamate <=> N-Acetyl-L-glutamate + Ornithine  (cytosol)
   Genes: k141_28_523
   Rhea 15349, 15350; KEGG R02282; MetaNetX MNXR102221

16. Ornithine carbamoyltransferase
   Carbamoyl phosphate + Ornithine <=> L-Citrulline + H+ + Phosphate  (cytosol)
   Genes: k141_28_520

17. Aminopeptidase
   Gly pro L C7H12N2O3 + H2O => Glycine + H+ + L-Proline  (cytosol)
   Genes: k141_20_61

18. Aminopeptidase
   H2O + Proline-histidine-glutamine tripeptide => L-Glutamate + L-Histidine + L-Proline  (cytosol)
   Genes: k141_20_61

19. Aminopeptidase
   H2O + Serine-glutamine-glycine tripeptide => L-Glutamate + Glycine + L-Serine  (cytosol)
   Genes: k141_20_61

20. Carbamoyl-phosphate synthase (glutamine-hydrolysing)
   2 ATP + L-Glutamine + H2O + Bicarbonate => 2 ADP + Carbamoyl phosphate + L-Glutamate + 2 H+ + Phosphate  (cytosol)
   Genes: k141_28_77 and k141_28_78

21. Chorismate synthase
   5-O-(1-Carboxyvinyl)-3-phosphoshikimate => Chorismate + Phosphate  (cytosol)
   Genes: k141_28_275

22. Cystathionine gamma-lyase
   O-Acetyl-L-serine + L-Homocysteine => Acetate + L-Cystathionine + H+  (cytosol)
   Genes: k141_28_17

23. 3-dehydroquinate synthase
   2-Dehydro-3-deoxy-D-arabino-heptonate 7-phosphate => 3-Dehydroquinate + Phosphate  (cytosol)
   Genes: k141_28_276

24. Homoserine kinase
   ATP + L-Homoserine => ADP + O-Phospho-L-homoserine + H+  (cytosol)
   Genes: k141_16_10

25. 3-isopropylmalate dehydrogenase
   3-Carboxy-2-hydroxy-4-methylpentanoate + NAD+ => (2S)-2-isopropyl-3-oxosuccinate + H+ + NADH  (cytosol)
   Genes: k141_2_50

26. (2S)-2-isopropyl-3-oxosuccinate decarboxylation (spontaneous)
   (2S)-2-isopropyl-3-oxosuccinate + H+ => 4-Methyl-2-oxopentanoate + CO2  (cytosol)

27. LL-diaminopimelate aminotransferase, EC 2.6.1.83
   LL-2,6-Diaminoheptanedioate + 2-Oxoglutarate => L-Glutamate + H2O + H+ + 2,3,4,5-Tetrahydrodipicolinate  (cytosol)
   Genes: k141_28_38
   Rhea 23988, 23989; KEGG R07613; MetaNetX MNXR97144

28. L-Histidinol NAD oxidoreductase
   L-Histidinol + NAD+ => H+ + L-Histidinal + NADH  (cytosol)
   Genes: k141_20_15

29. L-Histidinal NAD oxidoreductase
   H2O + L-Histidinal + NAD+ => 2 H+ + L-Histidine + NADH  (cytosol)
   Genes: k141_20_15

30. 5-methyltetrahydropteroyltriglutamate methyltransferase
   S-Adenosyl-L-homocysteine + H+ + 5 Methyltetrahydropteroyltri L glutamate C25H36N8O12 <=> S-Adenosyl-L-methionine + Tetrahydropteroyltri L glutamate C24H34N8O12  (cytosol)
   Genes: k141_28_334

31. Pyridoxal-5-phosphate synthase
   Glyceraldehyde 3-phosphate + L-Glutamine + Alpha-D-Ribose 5-phosphate => L-Glutamate + 3 H2O + H+ + Phosphate + Pyridoxal 5'-phosphate  (cytosol)
   Genes: k141_16_1 and k141_16_2
   MetaNetX MNXR103011

32. Pyridoxal-5-phosphate synthase
   Glyceraldehyde 3-phosphate + L-Glutamine + D-Ribulose 5-phosphate => L-Glutamate + 3 H2O + H+ + Phosphate + Pyridoxal 5'-phosphate  (cytosol)
   Genes: k141_16_1 and k141_16_2

33. Phosphoribosyl-ATP pyrophosphatase
   H2O + 1-(5-Phosphoribosyl)-ATP => Diphosphate + 1-(5-Phosphoribosyl)-AMP + H+  (cytosol)
   Genes: k141_28_471

34. 2 oxobutanoyl coa phosphotransacetylation
   2-Methylbutanoyl-CoA + Phosphate => 2 methylbutanoyl p + CoA  (cytosol)
   Genes: k141_28_257

35. 2 methylbutanoyl p acyl kinase
   2 methylbutanoyl p + ADP => 2 methyl butanoic acid + ATP  (cytosol)
   Genes: k141_28_258

36. Isovaleryl coa phosphotransacetylation
   Isovaleryl-CoA + Phosphate => CoA + Isovaleryl phosphate  (cytosol)
   Genes: k141_28_257

37. Isovaleryl p acyl kinase
   ADP + Isovaleryl phosphate => 3 methylbutanoic acid + ATP  (cytosol)
   Genes: k141_28_258

38. Isobutyryl phosphotransacetylase
   Isobutyryl-CoA + Phosphate => CoA + Isobutyryl phosphate  (cytosol)
   Genes: k141_28_257

39. Isobutyryl p acyl kinase
   ADP + Isobutyryl phosphate => 2 methylpropanoic acid + ATP  (cytosol)
   Genes: k141_28_258

40. 2 methylpropanoic acid transport H symport
   2 methylpropanoic acid [cytosol] + H+ [cytosol] <=> 2 methylpropanoic acid [extracellular space] + H+ [extracellular space]

41. Phospho-threonine phosphatase
   H2O + L-Threonine O-3-phosphate <=> Phosphate + L-Threonine  (cytosol)
   Genes: k141_21_65